Pathway: Pantothenate and CoA biosynthesis - Staphylococcus aureus subsp. aureus ST228/10388 (MRSA)
KEGG pathway saut00770
Organism: Staphylococcus aureus subsp. aureus ST228/10388 (MRSA) (Prokaryotes > Bacteria > Bacilli > Staphylococcus)
Derived from the reference map by orthology, which does not show that the pathway is active here.
Class: Metabolism > Metabolism of cofactors and vitamins

[Coenzyme A biosynthesis, pantothenate => CoA (module M00120, complete in this genome)]
Step 1: Pantothenate => D-4'-Phosphopantothenate. ATP + Pantothenate <=> ADP + D-4'-Phosphopantothenate (R03018, EC 2.7.1.33). Catalysed by type II pantothenate kinase: coaW (SAI1T1_2015700).
Step 2: D-4'-Phosphopantothenate => (R)-4'-Phosphopantothenoyl-L-cysteine. CTP + D-4'-Phosphopantothenate + L-Cysteine <=> CMP + Diphosphate + (R)-4'-Phosphopantothenoyl-L-cysteine (R04231, EC 6.3.2.5). Catalysed by phosphopantothenoylcysteine decarboxylase / phosphopantothenate---cysteine ligase: coaBC (SAI1T1_2008610).
Step 3: (R)-4'-Phosphopantothenoyl-L-cysteine => Pantetheine 4'-phosphate. (R)-4'-Phosphopantothenoyl-L-cysteine <=> Pantetheine 4'-phosphate + CO2 (R03269, EC 4.1.1.36). Catalysed by phosphopantothenoylcysteine decarboxylase / phosphopantothenate---cysteine ligase: coaBC.
Step 4: Pantetheine 4'-phosphate <=> Dephospho-CoA. ATP + Pantetheine 4'-phosphate <=> Diphosphate + Dephospho-CoA (R03035, EC 2.7.7.3). Catalysed by pantetheine-phosphate adenylyltransferase: coaD (SAI1T1_2007980).
Step 5: Dephospho-CoA => CoA. ATP + Dephospho-CoA <=> ADP + CoA (R00130, EC 2.7.1.24). Catalysed by dephospho-CoA kinase: SAI1T1_2012280.

[Pantothenate biosynthesis, valine/L-aspartate => pantothenate (module M00119, partly present)]
Step 1: L-Valine <=> 3-Methyl-2-oxobutanoic acid. L-Valine + 2-Oxoglutarate <=> 3-Methyl-2-oxobutanoic acid + L-Glutamate (R01214, EC 2.6.1.42). Catalysed by branched-chain amino acid aminotransferase: ilvE (SAI1T1_2004250).
Step 2: 3-Methyl-2-oxobutanoic acid => 2-Dehydropantoate. 5,10-Methylenetetrahydrofolate + 3-Methyl-2-oxobutanoic acid + H2O <=> Tetrahydrofolate + 2-Dehydropantoate (R01226, EC 2.1.2.11). Catalysed by 3-methyl-2-oxobutanoate hydroxymethyltransferase: panB (SAI1T1_2019400).
Step 3: 2-Dehydropantoate <=> (R)-Pantoate. (R)-Pantoate + NADP+ <=> 2-Dehydropantoate + NADPH + H+ (R02472, EC 1.1.1.169). Catalysed by 2-dehydropantoate 2-reductase: SAI1T1_2018160, SAI1T1_2019410.
Step 4: New starting compound: L-Aspartate => beta-Alanine. Reaction R00489. No gene is listed for this step.
Step 5: (R)-Pantoate + beta-Alanine => Pantothenate. ATP + (R)-Pantoate + beta-Alanine <=> AMP + Diphosphate + Pantothenate (R02473, EC 6.3.2.1). Catalysed by pantoate--beta-alanine ligase: panC (SAI1T1_2019390).

[Further reactions]
- 3-Aminopropanal => beta-Alanine. 3-Aminopropanal + NAD+ + H2O <=> beta-Alanine + NADH + H+ (R00904, EC 1.2.1.3). Catalysed by aldehyde dehydrogenase (NAD+): SAI1T1_2001200, aldA (SAI1T1_2015630).
- Pyruvate => (S)-2-Acetolactate. (S)-2-Acetolactate + CO2 <=> 2 Pyruvate (R00226, EC 2.2.1.6). Catalysed by acetolactate synthase I/II/III large subunit: SAI1T1_2016430, ilvB (SAI1T1_2015090).
- (S)-2-Acetolactate => (R)-2,3-Dihydroxy-3-methylbutanoate. (R)-2,3-Dihydroxy-3-methylbutanoate + NADP+ <=> (S)-2-Acetolactate + NADPH + H+ (R04439, EC 1.1.1.86). Catalysed by ketol-acid reductoisomerase: ilvC (SAI1T1_2015100).
- (R)-2,3-Dihydroxy-3-methylbutanoate => 3-Methyl-2-oxobutanoic acid. (R)-2,3-Dihydroxy-3-methylbutanoate <=> 3-Methyl-2-oxobutanoic acid + H2O (R04441, EC 4.2.1.9). Catalysed by dihydroxy-acid dehydratase: ilvD (SAI1T1_2015080).
- Pantetheine => Pantetheine 4'-phosphate. ATP + Pantetheine <=> ADP + Pantetheine 4'-phosphate (R02971, EC 2.7.1.33). Catalysed by type II pantothenate kinase: coaW.
- N-((R)-Pantothenoyl)-L-cysteine => (R)-4'-Phosphopantothenoyl-L-cysteine. ATP + N-((R)-Pantothenoyl)-L-cysteine <=> ADP + (R)-4'-Phosphopantothenoyl-L-cysteine (R04391, EC 2.7.1.33). Catalysed by type II pantothenate kinase: coaW.

[Modules complete in this genome]
- Coenzyme A biosynthesis, pantothenate => CoA (M00120)
